Nucleotide Metabolism in an organism or community that the file does not name
Subsystem of P3_G1 (Mvgnu/glyclact), a genome-scale metabolic model of an organism or community that the file does not name. It holds 4 reactions and 2 genes.
The model file names no subsystems; reactions are grouped by the subsystem or pathway that their identifiers have in BiGG, VMH, KEGG or MetaCyc, so a group may be only a fragment of its pathway.

1. CTP synthase  NH3, EC 6.3.4.2
   ATP + Ammonium + UTP -> ADP + CTP + 2 H+ + Phosphate  (cytosol)
   Genes: GNFGEFAM_00979

2. Deoxyuridine phosphorylase
   Deoxyuridine + Phosphate <-> 2-Deoxy-D-ribose 1-phosphate + Uracil  (cytosol)

3. Purine-nucleoside phosphorylase (Deoxyguanosine)
   Deoxyguanosine + Phosphate <-> 2-Deoxy-D-ribose 1-phosphate + Guanine  (cytosol)

4. 5-Methylcytosine aminohydrolase, EC 3.5.4.1
   5-Methylcytosine + H2O + H+ -> Ammonium + Thymine  (cytosol)
   Genes: GNFGEFAM_03416